Exchange and demand reactions in Saccharomyces cerevisiae S288C
Subsystem of The Consensus Genome-Scale Metabolic Model of Yeast (hongzhonglu/yeast_GEM_multi_omics_analysis), a genome-scale metabolic model of Saccharomyces cerevisiae S288C. It holds 240 reactions.

Boundary reactions, extracellular, leaves the system: (1->3)-beta-D-glucan; (R)-carnitine; (R)-lactate; (R)-mevalonate; (R)-pantothenate; (R,R)-2,3-butanediol; (S)-3-methyl-2-oxopentanoate; (S)-lactate; (S)-malate; 1-(sn-glycero-3-phospho)-1D-myo-inositol; 1-acylglycerophosphocholine; 2'-deoxyadenosine; 2'-deoxyguanosine; 2'-deoxyinosine; 2'-deoxyuridine; 2-isopropylmalate; 2-methylbutanal; 2-methylbutanol; 2-methylbutyl acetate; 2-oxoglutarate; 2-phenylethanol; 3-methylbutanal; 4-aminobenzoate; 5-aminolevulinate; 5-formyltetrahydrofolic acid; 7,8-diaminononanoate; 8-amino-7-oxononanoate; 9H-xanthine; acetaldehyde; acetate; adenine; adenosine 3',5'-bismonophosphate; adenosine; allantoate; allantoin; trehalose; alpha-D-glucosamine 6-phosphate; biotin; carbon dioxide; choline; citrate; cytidine; cytosine; D-arabinose; D-fructose; D-galactose; D-galacturonate; D-glucitol; D-mannose; D-ribose; D-xylose; decanoate; deoxycytidine; dTTP; episterol; ergosterol; ethanol; ethanolamine; ethyl acetate; fecosterol; FMN; folate; formate; fumarate; gamma-aminobutyrate; glutathione disulfide; glutathione; glycerol; L-glycine; glycolaldehyde; glyoxylate; guanine; guanosine; hexadecanal; hypoxanthine; indol-3-ylacetaldehyde; inosine; isoamyl acetate; isoamylol; isobutanol; isobutyl acetate; isobutyraldehyde; L-alanine; L-arabinitol; L-arabinose; L-arginine; L-asparagine; L-aspartate; L-cysteine; L-glucitol; L-glutamate; L-glutamine; L-histidine; L-homoserine; L-isoleucine; L-leucine; L-lysine; L-methionine; L-phenylalanine; L-proline; L-serine; L-sorbose; L-threonine; L-tryptophan; L-tyrosine; L-valine; lanosterol; laurate; maltose; myo-inositol; N,N'-diformyldityrosine; nicotinate; NMN; octanoate; ornithine; oxaloacetate; palmitate; palmitoleate; pectin; phenethyl acetate; phenylacetaldehyde; potassium; putrescine; pyridoxine; pyruvate; riboflavin; S-adenosyl-L-methionine; S-methyl-L-methionine; sn-glycero-3-phosphocholine; sodium; spermidine; spermine; stearate; succinate; sucrose; sulphite; taurine; TDP; thiamine; TMP; thymidine; tryptophol; uracil; urea; uridine; xanthosine; xylitol; zymosterol; 14-demethyllanosterol; ergosta-5,7,22,24(28)-tetraen-3beta-ol.

Boundary reactions, extracellular, leaves the system: butyrate; hexanoate; oleate; myristate; raffinose; melibiose; cysteamine; methanol; Ala-Gly; 3-oxalomalate(3-); 6-O-alpha-D-glucopyranosyl-D-fructofuranose; 5-dehydro-D-gluconate; D-tagatose; turanose; D-glucose 6-phosphate; alpha-maltotriose; D-glucose 1-phosphate; methyl alpha-D-glucopyranoside; D-Glucosamine; glycerone; Ala-Gln; Ala-Leu; Gly-Gln; Ala-His; Gly-Asn; Ala-Glu; Gly-Met; Ala-Asp; Gly-Glu; Ala-Thr; Met-Ala; L-citrulline; 2-aminobutanoate; choline phosphate; glycerol 1-phosphate; 2-phospho-D-glyceric acid; GMP; 3-phospho-serine; O-phosphonatooxy-D-serine(2-); diphosphate; triphosphate; phosphoenolpyruvate; N(omega)-phospho-L-arginine; carbamoyl phosphate; O-phosphoethanolamine; cysteamine S-phosphate; guanosine 2'-monophosphate; glycerol 2-phosphate(2-); 3'-GMP; 2-phosphoglycolate; 6-phospho-D-gluconate; D-mannose 6-phosphate; 2',3'-cyclic GMP; O(4)-phospho-L-tyrosine; O-phospho-L-threonine; 3-phosphonato-D-glycerate(3-); adenosine 2'-phosphate; 3'-AMP; 2',3'-cyclic AMP; D-mannose 1-phosphate; AMP; N(alpha)-acetyl-L-methionine; L-Methionine S-oxide; 3-sulfino-L-alanine; N-acetyl-L-cysteine; L-cysteate; 2-hydroxyethane-1-sulfonate; acetoacetate; N-acetyl-L-glutamate; UMP; CMP; thymidine 5'-monophosphate; thymidine 3'-monophosphate; cytidine 2'-phosphate; uridine 2'-phosphate; 3'-UMP; 2',3'-cyclic CMP; 2',3'-cyclic UMP.

Boundary reactions, extracellular, both ways: ammonium; D-glucose; H+; iron(2+); oxygen; phosphate; sulphate; H2O.

Boundary reactions, extracellular, closed by default: bicarbonate.

Boundary reactions, cytoplasm, leaves the system: biomass.

Boundary reactions, cytoplasm, closed by default: lipid backbone; lipid chain.